28035.9 (emmamglass/PATHGENN): genome-scale metabolic model of Staphylococcus lugdunensis
File 28035.9.sbml in the GitHub repository emmamglass/PATHGENN.

The model has 1145 reactions, 1224 metabolites and 868 genes. Metabolites by compartment: cytosol 1185, extracellular 39.
The model file names no subsystems; reactions are grouped by the subsystem or pathway that their identifiers have in BiGG, VMH, KEGG or MetaCyc, so a group may be only a fragment of its pathway.

Subsystems (reactions, genes):
- Reactions with no subsystem: 97, 129
- Purine metabolism: 82, 84
- Pyrimidine metabolism: 72, 52
- Fatty acid biosynthesis: 42, 21
- Exchange and demand reactions: 42, 0
- Transport: 36, 0
- Glycolysis / Gluconeogenesis: 31, 55
- Cysteine and methionine metabolism: 29, 31
- Arginine and proline metabolism: 29, 34
- Glycine, serine and threonine metabolism: 27, 35
- Porphyrin and chlorophyll metabolism: 23, 31
- Ubiquinone and other terpenoid-quinone biosynthesis: 22, 23
- Pentose phosphate pathway: 21, 30
- Metabolism of xenobiotics by cytochrome P450: 20, 5
- Phenylalanine, tyrosine and tryptophan biosynthesis: 19, 23
- Amino sugar and nucleotide sugar metabolism: 18, 21
- Alanine, aspartate and glutamate metabolism: 17, 22
- Nicotinate and nicotinamide metabolism: 16, 19
- Folate biosynthesis: 16, 16
- Valine, leucine and isoleucine biosynthesis: 16, 9
- Glycerophospholipid metabolism: 14, 14
- Pantothenate and CoA biosynthesis: 13, 16
- Citrate cycle (TCA cycle): 13, 17
- Starch and sucrose metabolism: 13, 19
- Terpenoid backbone biosynthesis: 13, 10
- Valine, leucine and isoleucine degradation: 13, 10
- One carbon pool by folate: 13, 11
- Lysine biosynthesis: 12, 17
- Phenylalanine metabolism: 12, 19
- Pyruvate metabolism: 12, 24
- Galactose metabolism: 12, 19
- Chlorocyclohexane and chlorobenzene degradation: 12, 9
- Fructose and mannose metabolism: 11, 19
- Tryptophan metabolism: 11, 15
- Thiamine metabolism: 11, 13
- Drug metabolism - other enzymes: 10, 11
- Glycerolipid metabolism: 10, 16
- Riboflavin metabolism: 10, 16
- Methane metabolism: 10, 11
- Glutathione metabolism: 9, 6
- Pentose and glucuronate interconversions: 9, 10
- Peptidoglycan biosynthesis: 9, 11
- Fatty acid elongation: 8, 3
- Benzoate degradation: 7, 9
- Selenocompound metabolism: 7, 24
- Butanoate metabolism: 7, 6
- Chloroalkane and chloroalkene degradation: 7, 8
- Vitamin B6 metabolism: 7, 6
- Limonene and pinene degradation: 6, 10
- Sulfur metabolism: 6, 9
- Propanoate metabolism: 6, 9
- Glucosinolate biosynthesis: 6, 1
- Nitrogen metabolism: 5, 11
- Naphthalene degradation: 5, 5
- Glyoxylate and dicarboxylate metabolism: 5, 18
- D-Arginine and D-ornithine metabolism: 5, 3
- Drug metabolism - cytochrome P450: 4, 5
- Nitrotoluene degradation: 4, 2
- D-Alanine metabolism: 4, 11
- Fatty Acid Degradation: 4, 9
- Ascorbate and aldarate metabolism: 4, 15
- Aminobenzoate degradation: 4, 6
- Biotin metabolism: 4, 4
- Primary bile acid biosynthesis: 4, 2
- D-Glutamine and D-glutamate metabolism: 3, 4
- Cyanoamino acid metabolism: 3, 3
- Histidine metabolism: 3, 5
- Taurine and hypotaurine metabolism: 3, 5
- Streptomycin biosynthesis: 3, 6
- beta-Alanine metabolism: 3, 5
- Styrene degradation: 3, 5
- Lysine degradation: 3, 2
- Xylene degradation: 3, 3
- staphyloxanthin biosynthesis: 3, 1
- Carotenoid biosynthesis: 3, 2
- superpathway of phospholipid biosynthesis I (bacteria): 3, 0
- Caprolactam degradation: 2, 6
- Phenylpropanoid biosynthesis: 2, 3
- Polycyclic aromatic hydrocarbon degradation: 2, 3
- Lipoic acid metabolism: 2, 3
- Tyrosine metabolism: 2, 4
- Inositol phosphate metabolism: 2, 2
- Carbon fixation in photosynthetic organisms: 2, 4
- Aminoacyl-tRNA biosynthesis: 2, 3
- molybdenum cofactor biosynthesis: 2, 5
- Fluorobenzoate degradation: 2, 1
- Toluene degradation: 2, 1
- Lipopolysaccharide biosynthesis: 2, 2
- Arachidonic acid metabolism: 2, 1
- pyruvate fermentation to acetate and lactate I: 1, 11
- Dioxin degradation: 1, 2
- Butirosin and neomycin biosynthesis: 1, 2
- Biosynthesis of unsaturated fatty acids: 1, 7
- Retinol metabolism: 1, 3
- superpathway of cytosolic glycolysis (plants), pyruvate dehydrogenase and TCA cycle: 1, 7
- glycerol degradation V: 1, 2
- beta-alanine biosynthesis II: 1, 2
- Biosynthesis of ansamycins: 1, 2
- C5-Branched dibasic acid metabolism: 1, 2
- Carbon fixation pathways in prokaryotes: 1, 2
- enterobacterial common antigen biosynthesis: 1, 1
- superpathway of seleno-compound metabolism: 1, 2
- Glycosphingolipid biosynthesis - ganglio series: 1, 1
- N-Glycan biosynthesis: 1, 1
- Sphingolipid metabolism: 1, 1
- Steroid hormone biosynthesis: 1, 1
- Ether lipid metabolism: 1, 1
- Phosphonate and phosphinate metabolism: 1, 1
- Polyketide sugar unit biosynthesis: 1, 1
- superpathway of (Kdo)2-lipid A biosynthesis: 1, 2
- base-degraded thiamine salvage: 1, 1
- Synthesis and degradation of ketone bodies: 1, 1
- unsaturated, even numbered fatty acid beta-oxidation: 1, 1
- Penicillin and cephalosporin biosynthesis: 1, 1
- Steroid biosynthesis: 1, 1
- citrate lyase activation: 1, 1
- trehalose degradation I (low osmolarity): 1, 1
- superpathway of fatty acid biosynthesis II (plant): 1, 0
- thiazole component of thiamine diphosphate biosynthesis IV: 1, 0
- poly(ribitol phosphate) wall teichoic acid biosynthesis I (B. subtilis): 1, 0
- iron reduction and absorption: 1, 0
- rubber biosynthesis: 1, 0
- thiazole biosynthesis III (eukaryotes): 1, 0
- L-proline biosynthesis II (from arginine): 1, 0
- L-lysine biosynthesis I: 1, 0
- C4 photosynthetic carbon assimilation cycle, NAD-ME type: 1, 0

Biomass reaction Biomass Reaction: 0.4 Protein biosynthesis + 0.15 RNA transcription + 0.05 DNA replication + 0.05 Lipid + 0.2 Cell Wall polymer + 0.2 Cofactor Pool + 20 H2O + 20 ATP => Biomass + 20 ADP + 20 Phosphate